Alanine, aspartate and glutamate metabolism in Gardnerella vaginalis
Subsystem of 2702.328 (emmamglass/Gardnerella_Pangenome), a genome-scale metabolic model of Gardnerella vaginalis. It holds 9 reactions and 13 genes.
The model file names no subsystems; reactions are grouped by the subsystem or pathway that their identifiers have in BiGG, VMH, KEGG or MetaCyc, so a group may be only a fragment of its pathway.
The model names genes by KEGG entries, such as gvg:HMPREF0421_20588. These are probably homologs, not this organism's own genes.

1. ARGSS (rxn27717_c), EC 6.3.4.5
   Citrulline + ATP + L-Aspartate => PPi + AMP + 2 H+ + L-Argininosuccinate  (cytosol)
   Genes: gvg:HMPREF0421_20588

2. 2-(Nomega-L-arginino)succinate arginine-lyase (fumarate-forming) (rxn27716_c), EC 4.3.2.1
   L-Argininosuccinate <=> L-Arginine + Fumarate  (cytosol)
   Genes: gvg:HMPREF0421_20589

3. Glutamate-Ammonia Ligase (rxn19836_c), EC 6.3.1.2
   NH3 + ATP + L-Glutamate => ADP + Phosphate + L-Glutamine + H+  (cytosol)
   Genes: gvg:HMPREF0421_20432 or gvg:HMPREF0421_20521

4. GLUN (rxn30680_c), EC 3.5.1.2, 3.5.1.38, 6.3.5.4
   H2O + L-Glutamine => NH3 + L-Glutamate  (cytosol)
   Genes: gvg:HMPREF0421_20758 or haxi:HAALTHF_04080n or gvh:HMPREF9231_0807

5. GOGAT (rxn27889_c), EC 1.4.1.13
   NADP + 2 L-Glutamate <=> NADPH + 2-Oxoglutarate + L-Glutamine + H+  (cytosol)
   Genes: pho:PH0876 or dps:DP0632

6. Glutamate Dehydrogenase 2 (rxn27887_c), EC 1.4.1.3, 1.4.1.4
   H2O + NADP + L-Glutamate <=> NADPH + NH3 + 2-Oxoglutarate + H+  (cytosol)
   Genes: pho:PH0876 or dps:DP0632

7. ALT (rxn38029_c), EC 2.6.1.2
   2-Oxoglutarate + L-Alanine <=> Pyruvate + L-Glutamate  (cytosol)
   Genes: gvh:HMPREF9231_0108 or gvg:HMPREF0421_20798

8. 2-oxoglutarate-glutamate aminotransferase (rxn30355_c), EC 2.6.1.1
   2-Oxoglutarate + L-Aspartate <=> Oxaloacetate + L-Glutamate  (cytosol)
   Genes: gvh:HMPREF9231_1230

9. Glucosamine--Fructose-6-Phosphate Aminotransferase (Isomerizing) (rxn32371_c), EC 2.6.1.16
   L-Glutamine + D-fructose-6-phosphate <=> L-Glutamate + D-Glucosamine phosphate  (cytosol)
   Genes: gvh:HMPREF9231_0647